Methionine Metabolism in an organism or community that the file does not name
Subsystem of m_model (jdtibochab/coralme-models), a genome-scale metabolic model of an organism or community that the file does not name. It holds 8 reactions and 7 genes.

reaction | equation | compartment | EC | gene rule | PMID
AHCYSNS: S-adenosylhomocysteine nucleosidase | S-Adenosyl-L-homocysteine + H2O => Adenine + S-Ribosyl-L-homocysteine | cytosol | 3.2.2.9 | CLJU_c10700 | -
RHCCE: S-ribosylhomocysteine cleavage enzyme | S-Ribosyl-L-homocysteine => 4,5-dihydroxy-2,3-pentanedione + L-Homocysteine | cytosol | 4.4.1.21 | CLJU_c23480 | -
DHPTDCs2: 4,5-dihydroxy-2,3-pentanedione cyclization (spontaneous) | 4,5-dihydroxy-2,3-pentanedione => (2R,4S)-2-methyl-2,4-dihydroxydihydrofuran-3-one | cytosol | - | - | -
MTHTHFSs: (2R,4S)-2-methyl-2,3,3,4-tetrahydroxytetrahydrofuran synthesis (spontaneous) | H2O + (2R,4S)-2-methyl-2,4-dihydroxydihydrofuran-3-one => (2R,4S)-2-methyl-2,3,3,4-tetrahydroxytetrahydrofuran | cytosol | - | - | -
METS: methionine synthase | 5-Methyltetrahydrofolate + L-Homocysteine => H+ + L-Methionine + 5,6,7,8-Tetrahydrofolate | cytosol | 2.1.1.13 | CLJU_c06650 | -
METAT: methionine adenosyltransferase | ATP + H2O + L-Methionine => S-Adenosyl-L-methionine + Phosphate + Diphosphate | cytosol | 2.5.1.6 | CLJU_c23550 or CLJU_c02580 | -
CYSTL: cystathionine b-lyase | L-Cystathionine [cytosol] + H2O [cytosol] => L-Homocysteine [cytosol] + Ammonium [cytosol] + Pyruvate [[] | several | 4.4.1.8 | CLJU_c27610 | -
HSST: homoserine O-succinyltransferase | L-Homoserine + Succinyl-CoA => CoA + O-Succinyl-L-homoserine | cytosol | 2.3.1.46 | CLJU_c24330 | -